Pyruvate metabolism in an organism or community that the file does not name
Subsystem of SRR9222262.asm1 (Gibbons-Lab/2021_microbiome_course_data), a genome-scale metabolic model of an organism or community that the file does not name. It holds 21 reactions and 28 genes.
The model file names no subsystems; reactions are grouped by the subsystem or pathway that their identifiers have in BiGG, VMH, KEGG or MetaCyc, so a group may be only a fragment of its pathway.

reaction | equation | compartment | EC | gene rule | PMID
AADb | Acetate + ATP <=> Acetyl-adenylate + Diphosphate | cytosol | - | k141_77_186 | -
AADa | Acetyl-adenylate + CoA <=> Acetyl-CoA + AMP | cytosol | - | k141_77_186 | -
Acetaldehyde dehydrogenase (acetylating) | Acetaldehyde + CoA + NAD+ <=> Acetyl-CoA + H+ + NADH | cytosol | 1.2.1.10 | k141_74_590 | -
Phosphotransacetylase | Acetyl-CoA + Phosphate <=> Acetyl phosphate + CoA | cytosol | 2.3.1.8 | k141_28_35 or k141_53_228 | -
Acetate kinase | Acetate + ATP <=> Acetyl phosphate + ADP | cytosol | 2.7.2.1, 2.7.2.15 | k141_53_227 or k141_74_43 | -
Succinyl-CoA:acetate CoA transferase | Acetate + Succinyl-CoA <=> Acetyl-CoA + Succinate | cytosol | 2.8.3.18 | k141_77_24 | -
2-alpha-Hydroxyethylthiamine diphosphate lipoamide | Hydroxy ethyl Thiamin diphosphate + Lipoamide <=> S-Acetyldihydrolipoamide + Thiamine diphosphate | cytosol | - | k141_74_600 | -
Acetyl-CoA synthetase | Acetate + ATP + CoA => Acetyl-CoA + AMP + Diphosphate | cytosol | 6.2.1.1 | k141_77_186 | -
Alcohol dehydrogenase (L-lactaldehyde) | L-Lactaldehyde + NAD+ <=> H+ + Methylglyoxal + NADH | cytosol | 1.1.1.21, 1.1.1.6, 1.1.1.78 | k141_74_160 | -
MLG | Reduced glutathione + H+ + Methylglyoxal => S-lactoyl-glutathione | cytosol | - | k141_74_32 | -
SLGH | H2O + S-lactoyl-glutathione => Reduced glutathione + 2 H+ + D-Lactate | cytosol | - | k141_30_80 | -
D-lactate dehydrogenase | D-Lactate + NAD+ <=> H+ + NADH + Pyruvate | cytosol | 1.1.1.28 | k141_53_174 or k141_74_289 | -
Pyruvate formate lyase | CoA + Pyruvate => Acetyl-CoA + Formate | cytosol | 2.3.1.54 | k141_53_206 or k141_74_511 or (k141_53_205 and k141_53_206) or (k141_68_24 and k141_74_511) or (k141_74_510 and k141_74_511) | -
Pyruvate flavodoxin oxidoreductase | CoA + Flavodoxin (oxidized) - obsolete + H+ + Pyruvate => Acetyl-CoA + CO2 + Flavodoxin (reduced) - obsolete | cytosol | 1.2.7.-, 1.2.7.1 | k141_28_79 | -
Pyruvate oxidase | H+ + O2 + Phosphate + Pyruvate => Acetyl phosphate + CO2 + Hydrogen peroxide | cytosol | - | k141_74_374 | -
Aldose reductase (acetol) | Acetol cytosol + H+ + NADPH => (S)-Propane-1,2-diol + NADP+ | cytosol | - | k141_28_77 or k141_30_154 | -
Sodium transport out via ABC system | ATP [cytosol] + H2O [cytosol] + Sodium [cytosol] => ADP [cytosol] + H+ [cytosol] + Sodium [extracellular space] + Phosphate [cytosol] | several | 3.6.3.15, 3.6.3.7 | k141_78_147 or (k141_74_468 and k141_74_469) | -
Oxaloacetate decarboxylase | H+ + Oxaloacetate => CO2 + Pyruvate | cytosol | 1.1.1.38, 1.1.1.40, 4.1.1.3 | k141_28_35 or (k141_14_24 and k141_36_51) | -
Oxaloacetate decarboxylase sodium pump | H+ [cytosol] + 2 Sodium [cytosol] + Oxaloacetate [cytosol] => CO2 [cytosol] + 2 Sodium [periplasm] + Pyruvate [cytosol] | several | - | k141_14_24 and k141_36_51 | -
Alcohol dehydrogenase  reverse rxn  acetaldehyde   ethanol | Acetaldehyde + H+ + NADH <=> Ethanol + NAD+ | cytosol | 1.1.1.1, 1.1.1.71 | k141_74_590 | -
Alcohol dehydrogenase (ethanol) | Ethanol + NAD+ <=> Acetaldehyde + H+ + NADH | cytosol | 1.1.1.1, 1.1.1.71 | k141_74_590 or k141_77_231 | -

Genes: k141_77_186, k141_74_590, k141_53_227, k141_74_43, k141_74_600, k141_74_160, k141_77_231, k141_28_77, k141_30_154, k141_53_174, k141_74_289, k141_74_32, k141_78_147, k141_74_468, k141_74_469, k141_28_35, k141_14_24, k141_36_51, k141_53_206, k141_74_511, k141_53_205, k141_68_24, k141_74_510, k141_28_79, k141_53_228, k141_74_374, k141_30_80, k141_77_24